# Cardiolipin Biosynthesis CL(18:1(9Z)/18:1(9Z)/18:2(9Z,11Z)/20:4(5Z,8Z,11Z,14Z)) (PW297712)

Organism: Mus musculus
Category: Metabolic
Propagated by homology from PW216338

## Description
Cardiolipin (CL) is an important component of the inner mitochondrial membrane where it constitutes about 20% of the total lipid composition. It is essential for the optimal function of numerous enzymes that are involved in mitochondrial energy metabolism (Wikipedia). Cardiolipin biosynthesis occurs mainly in the mitochondria, but there also exists an alternative synthesis route for CDP-diacylglycerol that takes place in the endoplasmic reticulum. This second route may supplement this pathway. All membrane-localized enzymes are coloured dark green in the image. First, dihydroxyacetone phosphate (or glycerone phosphate) from glycolysis is used by the cytosolic enzyme glycerol-3-phosphate dehydrogenase [NAD(+)] to synthesize sn-glycerol 3-phosphate. Second, the mitochondrial outer membrane enzyme glycerol-3-phosphate acyltransferase esterifies an acyl-group to the sn-1 position of sn-glycerol 3-phosphate to form 1-acyl-sn-glycerol 3-phosphate (lysophosphatidic acid or LPA). Third, the enzyme 1-acyl-sn-glycerol-3-phosphate acyltransferase converts LPA into phosphatidic acid (PA or 1,2-diacyl-sn-glycerol 3-phosphate) by esterifying an acyl-group to the sn-2 position of the glycerol backbone. PA is then transferred to the inner mitochondrial membrane to continue cardiolipin synthesis. Fourth, magnesium-dependent phosphatidate cytidylyltransferase catalyzes the conversion of PA into CDP-diacylglycerol. Fifth, CDP-diacylglycerol--glycerol-3-phosphate 3-phosphatidyltransferase synthesizes phosphatidylglycerophosphate (PGP). Sixth, phosphatidylglycerophosphatase and protein-tyrosine phosphatase dephosphorylates PGP to form phosphatidylglycerol (PG). Last, cardiolipin synthase catalyzes the synthesis of cardiolipin by transferring a phosphatidyl group from a second CDP-diacylglycerol to PG. It requires a divalent metal cation cofactor.

## Reactions among these elements
1. Dihydroxyacetone phosphate + NADH => Glycerol 3-phosphate + NAD; enzyme: Glycerol-3-phosphate dehydrogenase [NAD(+)], cytoplasmic (Gpd1)
2. Oleoyl-CoA + Glycerol 3-phosphate => Coenzyme A + LysoPA(18:1(9Z)/0:0); enzyme: Glycerol-3-phosphate acyltransferase (Gpam), glycerol-3-phosphate acyltransferase
3. LysoPA(18:1(9Z)/0:0) + Oleoyl-CoA => PA(18:1(9Z)/18:1(9Z)) + Coenzyme A; enzyme: 1-Acyl-sn-glycerol-3-phosphate acyltransferase epsilon (Agpat5)
4. Cytidine triphosphate + PA(18:1(9Z)/18:1(9Z)) => Pyrophosphate + CDP-DG(18:1(9Z)/18:1(9Z)); enzyme: Phosphatidate cytidylyltransferase 2 (Cds2)
5. CDP-DG(18:1(9Z)/18:1(9Z)) + Glycerol 3-phosphate => PGP(18:1(9Z)/18:1(9Z)) + Cytidine monophosphate; enzyme: CDP-diacylglycerol--glycerol-3-phosphate 3-phosphatidyltransferase, mitochondrial (Pgs1)

## Proteins
Glycerol-3-phosphate dehydrogenase [NAD(+)], cytoplasmic (Gpd1, P13707); Glycerol-3-phosphate dehydrogenase [NAD(+)], cytoplasmic (Gpd1, Q5DTS5); 1-Acyl-sn-glycerol-3-phosphate acyltransferase epsilon (Agpat5, Q9D1E8); 1-acyl-sn-glycerol-3-phosphate acyltransferase epsilon (Agpat5, Q8CGN6); Phosphatidate cytidylyltransferase 2 (Cds2, Q99L43); Phosphatidate cytidylyltransferase 2 (Cds2, Q6NSU1); CDP-diacylglycerol--glycerol-3-phosphate 3-phosphatidyltransferase, mitochondrial (Pgs1, Q8BHF7); CDP-diacylglycerol--glycerol-3-phosphate 3-phosphatidyltransferase, mitochondrial (Pgs1, Q8R4R7); Phosphatidylglycerophosphatase and protein-tyrosine phosphatase 1 (Ptpmt1, Q66GT5); Phosphatidylglycerophosphatase and protein-tyrosine phosphatase 1 (Ptpmt1, Q9D622); Glycerol-3-phosphate acyltransferase; Cardiolipin synthase

## Genes in the diagram
Gpam, Crls1

## Metabolites
CDP-DG(18:1(9Z)/18:1(9Z)); Coenzyme A; Cytidine monophosphate; Cytidine triphosphate; Dihydroxyacetone phosphate; Glycerol 3-phosphate; Hydrogen Ion; LysoPA(18:1(9Z)/0:0); NAD; NADH; Oleoyl-CoA; PA(18:1(9Z)/18:1(9Z)); PG(16:0/16:0); PGP(18:1(9Z)/18:1(9Z)); Phosphate; Pyrophosphate; Water